# Cardiolipin Biosynthesis CL(14:0/16:0/i-21:0/25:0) (SMP0200093)

Organism: Homo sapiens
Category: Metabolic

## Summary
Cardiolipin (CL) is an important component of the inner mitochondrial membrane where it constitutes about 20% of the total lipid composition. It is essential for the optimal function of numerous enzymes that are involved in mitochondrial energy metabolism (Wikipedia). Cardiolipin biosynthesis occurs mainly in the mitochondria, but there also exists an alternative synthesis route for CDP-diacylglycerol that takes place in the endoplasmic reticulum. This second route may supplement this pathway. All membrane-localized enzymes are coloured dark green in the image. First, dihydroxyacetone phosphate (or glycerone phosphate) from glycolysis is used by the cytosolic enzyme glycerol-3-phosphate dehydrogenase [NAD(+)] to synthesize sn-glycerol 3-phosphate. Second, the mitochondrial outer membrane enzyme glycerol-3-phosphate acyltransferase esterifies an acyl-group to the sn-1 position of sn-glycerol 3-phosphate to form 1-acyl-sn-glycerol 3-phosphate (lysophosphatidic acid or LPA). Third, the enzyme 1-acyl-sn-glycerol-3-phosphate acyltransferase converts LPA into phosphatidic acid (PA or 1,2-diacyl-sn-glycerol 3-phosphate) by esterifying an acyl-group to the sn-2 position of the glycerol backbone. PA is then transferred to the inner mitochondrial membrane to continue cardiolipin synthesis. Fourth, magnesium-dependent phosphatidate cytidylyltransferase catalyzes the conversion of PA into CDP-diacylglycerol. Fifth, CDP-diacylglycerol--glycerol-3-phosphate 3-phosphatidyltransferase synthesizes phosphatidylglycerophosphate (PGP). Sixth, phosphatidylglycerophosphatase and protein-tyrosine phosphatase dephosphorylates PGP to form phosphatidylglycerol (PG). Last, cardiolipin synthase catalyzes the synthesis of cardiolipin by transferring a phosphatidyl group from a second CDP-diacylglycerol to PG. It requires a divalent metal cation cofactor.

## References
PMID 16678169, PMID 21173190, PMID 22409430, PMID 18238778, PMID 24549054, PMID 7772607, PMID 14702039, PMID 17974005